fatty acid beta-oxidation I in an organism or community that the file does not name
Subsystem of Generated from BioCyc Pathway/Genome Database (djinnome/ypes214092cyc), a genome-scale metabolic model of an organism or community that the file does not name. It holds 25 reactions and 6 genes.

1. KETOACYLCOATHIOL-RXN-CPD-9965/ACETYL-COA//POLYMER-INST-3-KETOACYL-COA-C18-H36/CO-A.62., EC 2.3.1.16
   POLYMER-INST-3-KETOACYL-COA-C18-H36 + CoA → arachidoyl-CoA + acetyl-CoA  (CCO-CYTOSOL)
   Genes: (YPO2746) or (YPO3767)

2. ACYLCOADEHYDROG-RXN-CPD-9965/ETF-Oxidized/PROTON//CPD-14928/ETF-Reduced.52., EC 1.3.8.-
   arachidoyl-CoA + an oxidized electron-transfer flavoprotein + H+ → phytenoyl-CoA + a reduced electron-transfer flavoprotein  (CCO-CYTOSOL)
   Genes: YPO3244

3. OHACYL-COA-DEHYDROG-RXN-POLYMER-INST-L-3-HYDROXYACYL-COA-C8-H16/NAD//CPD0-2105/NADH/PROTON.67., EC 1.1.1.35
   POLYMER-INST-L-3-HYDROXYACYL-COA-C8-H16 + NAD+ → 3-oxododecanoyl-CoA + NADH + H+  (CCO-CYTOSOL)
   Genes: (YPO2747) or (YPO3766)

4. OHACYL-COA-DEHYDROG-RXN-POLYMER-INST-L-3-HYDROXYACYL-COA-C10-H20/NAD//CPD-10284/NADH/PROTON.68., EC 1.1.1.35
   POLYMER-INST-L-3-HYDROXYACYL-COA-C10-H20 + NAD+ → 3-oxo-myristoyl-CoA + NADH + H+  (CCO-CYTOSOL)
   Genes: (YPO2747) or (YPO3766)

5. KETOACYLCOATHIOL-RXN-LAUROYLCOA-CPD/ACETYL-COA//CPD-10284/CO-A.42., EC 2.3.1.16
   3-oxo-myristoyl-CoA + CoA → lauroyl-CoA + acetyl-CoA  (CCO-CYTOSOL)
   Genes: (YPO2746) or (YPO3767)

6. ACYLCOADEHYDROG-RXN-LAUROYLCOA-CPD/ETF-Oxidized/PROTON//CPD-7222/ETF-Reduced.57., EC 1.3.8.-
   lauroyl-CoA + an oxidized electron-transfer flavoprotein + H+ → 2-trans-dodecenoyl-CoA + a reduced electron-transfer flavoprotein  (CCO-CYTOSOL)
   Genes: YPO3244

7. OHACYL-COA-DEHYDROG-RXN-POLYMER-INST-L-3-HYDROXYACYL-COA-C12-H24/NAD//POLYMER-INST-3-KETOACYL-COA-C12-H24/NADH/PROTON.94., EC 1.1.1.35
   POLYMER-INST-L-3-HYDROXYACYL-COA-C12-H24 + NAD+ → POLYMER-INST-3-KETOACYL-COA-C12-H24 + NADH + H+  (CCO-CYTOSOL)
   Genes: (YPO2747) or (YPO3766)

8. KETOACYLCOATHIOL-RXN-POLYMER-INST-Saturated-Fatty-Acyl-CoA-C10-H20/ACETYL-COA//POLYMER-INST-3-KETOACYL-COA-C12-H24/CO-A.99., EC 2.3.1.16
   POLYMER-INST-3-KETOACYL-COA-C12-H24 + CoA → POLYMER-INST-Saturated-Fatty-Acyl-CoA-C10-H20 + acetyl-CoA  (CCO-CYTOSOL)
   Genes: (YPO2746) or (YPO3767)

9. ACYLCOADEHYDROG-RXN-POLYMER-INST-Saturated-Fatty-Acyl-CoA-C10-H20/ETF-Oxidized/PROTON//POLYMER-INST-TRANS-D2-ENOYL-COA-C10-H20/ETF-Reduced.119., EC 1.3.8.-
   POLYMER-INST-Saturated-Fatty-Acyl-CoA-C10-H20 + an oxidized electron-transfer flavoprotein + H+ → POLYMER-INST-TRANS-D2-ENOYL-COA-C10-H20 + a reduced electron-transfer flavoprotein  (CCO-CYTOSOL)
   Genes: YPO3244

10. OHACYL-COA-DEHYDROG-RXN-POLYMER-INST-L-3-HYDROXYACYL-COA-C14-H28/NAD//POLYMER-INST-3-KETOACYL-COA-C14-H28/NADH/PROTON.94., EC 1.1.1.35
   POLYMER-INST-L-3-HYDROXYACYL-COA-C14-H28 + NAD+ → POLYMER-INST-3-KETOACYL-COA-C14-H28 + NADH + H+  (CCO-CYTOSOL)
   Genes: (YPO2747) or (YPO3766)

11. KETOACYLCOATHIOL-RXN-PALMITYL-COA/ACETYL-COA//POLYMER-INST-3-KETOACYL-COA-C14-H28/CO-A.66., EC 2.3.1.16
   POLYMER-INST-3-KETOACYL-COA-C14-H28 + CoA → palmitoyl-CoA + acetyl-CoA  (CCO-CYTOSOL)
   Genes: (YPO2746) or (YPO3767)

12. ACYLCOADEHYDROG-RXN-PALMITYL-COA/ETF-Oxidized/PROTON//POLYMER-INST-TRANS-D2-ENOYL-COA-C12-H24/ETF-Reduced.86., EC 1.3.8.-
   palmitoyl-CoA + an oxidized electron-transfer flavoprotein + H+ → POLYMER-INST-TRANS-D2-ENOYL-COA-C12-H24 + a reduced electron-transfer flavoprotein  (CCO-CYTOSOL)
   Genes: YPO3244

13. OHACYL-COA-DEHYDROG-RXN-POLYMER-INST-L-3-HYDROXYACYL-COA-C16-H32/NAD//POLYMER-INST-3-KETOACYL-COA-C16-H32/NADH/PROTON.94., EC 1.1.1.35
   POLYMER-INST-L-3-HYDROXYACYL-COA-C16-H32 + NAD+ → POLYMER-INST-3-KETOACYL-COA-C16-H32 + NADH + H+  (CCO-CYTOSOL)
   Genes: (YPO2747) or (YPO3766)

14. KETOACYLCOATHIOL-RXN-STEAROYL-COA/ACETYL-COA//POLYMER-INST-3-KETOACYL-COA-C16-H32/CO-A.66., EC 2.3.1.16
   POLYMER-INST-3-KETOACYL-COA-C16-H32 + CoA → stearoyl-CoA + acetyl-CoA  (CCO-CYTOSOL)
   Genes: (YPO2746) or (YPO3767)

15. ACYLCOADEHYDROG-RXN-STEAROYL-COA/ETF-Oxidized/PROTON//CPD-10262/ETF-Reduced.56., EC 1.3.8.-
   stearoyl-CoA + an oxidized electron-transfer flavoprotein + H+ → trans-octadec-2-enoyl-CoA + a reduced electron-transfer flavoprotein  (CCO-CYTOSOL)
   Genes: YPO3244

16. ACYLCOADEHYDROG-RXN-CPD-196/ETF-Oxidized/PROTON//CPD0-2108/ETF-Reduced.51., EC 1.3.8.-
   octanoyl-CoA + an oxidized electron-transfer flavoprotein + H+ → trans-oct-2-enoyl-CoA + a reduced electron-transfer flavoprotein  (CCO-CYTOSOL)
   Genes: YPO3244

17. ACYLCOADEHYDROG-RXN-CPD-10267/ETF-Oxidized/PROTON//T2-DECENOYL-COA/ETF-Reduced.59., EC 1.3.8.-
   decanoyl-CoA + an oxidized electron-transfer flavoprotein + H+ → trans-Delta2-decenoyl-CoA + a reduced electron-transfer flavoprotein  (CCO-CYTOSOL)
   Genes: YPO3244

18. ACYLCOASYN-RXN-POLYMER-INST-CPD66-39-C0-H0/CO-A/ATP//BUTYRYL-COA/PPI/AMP.58., EC 6.2.1.3
   POLYMER-INST-CPD66-39-C0-H0 + CoA + ATP → butanoyl-CoA + diphosphate + AMP  (CCO-CYTOSOL)
   Genes: YPO2074

19. ACYLCOADEHYDROG-RXN-BUTYRYL-COA/ETF-Oxidized/PROTON//CROTONYL-COA/ETF-Reduced.58., EC 1.3.8.-
   butanoyl-CoA + an oxidized electron-transfer flavoprotein + H+ → crotonyl-CoA + a reduced electron-transfer flavoprotein  (CCO-CYTOSOL)
   Genes: YPO3244

20. ACYLCOASYN-RXN-POLYMER-INST-CPD66-39-C2-H4/CO-A/ATP//HEXANOYL-COA/PPI/AMP.59., EC 6.2.1.3
   POLYMER-INST-CPD66-39-C2-H4 + CoA + ATP → hexanoyl-CoA + diphosphate + AMP  (CCO-CYTOSOL)
   Genes: YPO2074

21. ACYLCOADEHYDROG-RXN-HEXANOYL-COA/ETF-Oxidized/PROTON//POLYMER-INST-TRANS-D2-ENOYL-COA-C2-H4/ETF-Reduced.84., EC 1.3.8.-
   hexanoyl-CoA + an oxidized electron-transfer flavoprotein + H+ → POLYMER-INST-TRANS-D2-ENOYL-COA-C2-H4 + a reduced electron-transfer flavoprotein  (CCO-CYTOSOL)
   Genes: YPO3244

22. ACYLCOASYN-RXN-DODECANOATE/CO-A/ATP//LAUROYLCOA-CPD/PPI/AMP.45., EC 6.2.1.3
   laurate + CoA + ATP → lauroyl-CoA + diphosphate + AMP  (CCO-CYTOSOL)
   Genes: YPO2074

23. ACYLCOASYN-RXN-CPD-7836/CO-A/ATP//POLYMER-INST-Saturated-Fatty-Acyl-CoA-C10-H20/PPI/AMP.73., EC 6.2.1.3
   myristate + CoA + ATP → POLYMER-INST-Saturated-Fatty-Acyl-CoA-C10-H20 + diphosphate + AMP  (CCO-CYTOSOL)
   Genes: YPO2074

24. ACYLCOASYN-RXN-STEARIC_ACID/CO-A/ATP//STEAROYL-COA/PPI/AMP.44., EC 6.2.1.3
   stearate + CoA + ATP → stearoyl-CoA + diphosphate + AMP  (CCO-CYTOSOL)
   Genes: YPO2074

25. ACYLCOASYN-RXN-POLYMER-INST-CPD66-39-C16-H32/CO-A/ATP//CPD-9965/PPI/AMP.57., EC 6.2.1.3
   POLYMER-INST-CPD66-39-C16-H32 + CoA + ATP → arachidoyl-CoA + diphosphate + AMP  (CCO-CYTOSOL)
   Genes: YPO2074

Genes: YPO2746, YPO3767, YPO2747, YPO3766, YPO3244, YPO2074